Lactobacillus crispatus strain 240_LCRI (Tjmoutinho/Lactobacillus): Valine, leucine and isoleucine degradation
Organism: Lactobacillus crispatus
3 reactions and 1 gene.
The model file names no subsystems; reactions are grouped by the subsystem or pathway that their identifiers have in BiGG, VMH, KEGG or MetaCyc, so a group may be only a fragment of its pathway.

1. acetyl-CoA:propanoyl-CoA 2-C-acetyltransferase (rxn00676_c), EC 2.3.1.16, 2.3.1.9
   Acetyl-CoA + Propionyl-CoA <=> CoA + 2-Methylacetoacetyl-CoA  (cytosol)
   Genes: 47770_._25_._peg_._968

2. L-Leucine:2-oxoglutarate aminotransferase (rxn00806_c), EC 2.6.1.42, 2.6.1.6, 2.6.1.67
   2-Oxoglutarate + L-Leucine => L-Glutamate + 4MOP  (cytosol)

3. L-Isoleucine:2-oxoglutarate aminotransferase (rxn01575_c), EC 2.6.1.42
   2-Oxoglutarate + L-Isoleucine => L-Glutamate + 3MOP  (cytosol)